Pathway: Teichoic acid biosynthesis - Brevibacterium sp. JSBI002
KEGG pathway brej00552
Organism: Brevibacterium sp. JSBI002 (Prokaryotes > Bacteria > Actinomycetota > Brevibacterium)
Genes are placed on KEGG's reference pathway by orthology. The organism may not use every step.
Only part of this genome's gene assignments is listed here.
Class: Metabolism > Glycan biosynthesis and metabolism

Reactions
* UDP-N-acetyl-D-glucosamine + di-trans,poly-cis-Undecaprenyl phosphate => N-Acetyl-alpha-D-glucosaminyl-diphospho-ditrans,octacis-undecaprenol. UDP-N-acetyl-D-glucosamine + di-trans,poly-cis-Undecaprenyl phosphate <=> N-Acetyl-alpha-D-glucosaminyl-diphospho-ditrans,octacis-undecaprenol + UMP (R12859, EC 2.7.8.33). Catalysed by UDP-GlcNAc:undecaprenyl-phosphate/decaprenyl-phosphate GlcNAc-1-phosphate transferase: LJ362_07325.
